One subsystem of SRR9220536.asm1 (Gibbons-Lab/2021_microbiome_course_data), a genome-scale metabolic model of an organism or community that the file does not name: 17 reactions and 13 genes.
The model file names no subsystems; reactions are grouped by the subsystem or pathway that their identifiers have in BiGG, VMH, KEGG or MetaCyc, so a group may be only a fragment of its pathway.

- H2O + Nicotinamide adenine dinucleotide + Propanal => 2 H+ + Nicotinamide adenine dinucleotide - reduced + Propionate (n-C3:0) in the cytosol. Aldehyde dehydrogenase  propanal  NAD, encoded by k141_192_177.
- Aminoacetaldehyde C2H5NO + H2O + Nicotinamide adenine dinucleotide => Glycine + 2 H+ + Nicotinamide adenine dinucleotide - reduced in the cytosol. Aldehyde dehydrogenase  aminoacetaldehyde  NAD, encoded by k141_192_177.
- H2O + Nicotinamide adenine dinucleotide + Pentanal => 2 H+ + Nicotinamide adenine dinucleotide - reduced + Pentanoate in the cytosol. Aldehyde dehydrogenase  pentanal  NAD (EC 1.2.1.19, 1.2.1.24, 1.2.1.3), encoded by k141_192_177.
- H2O + Hexanal + Nicotinamide adenine dinucleotide => 2 H+ + Hexanoate (n-C6:0) + Nicotinamide adenine dinucleotide - reduced in the cytosol. Aldehyde dehydrogenase  hexanal  NAD (EC 1.2.1.3, 1.2.1.36, 1.2.1.48, 1.2.1.5), encoded by k141_192_177.
- Cellobiose + H2O => 2 D-Glucose in the extracellular space. Beta glucosidase  cellobiose (EC 3.2.1.21, 3.2.1.74), encoded by k141_137_284 or k141_137_84.
- H2O + Alpha Methyl D glucoside => D-Glucose + Methanol in the extracellular space. Beta glucosidase  methyl alpha D glucoside (EC 3.2.1.21), encoded by k141_137_284.
- H2O + Beta Methylglucoside => D-Glucose + Methanol in the extracellular space. Beta glucosidase (EC 3.2.1.21), encoded by k141_137_284.
- D Galactarate => 5 Dehydro 4 deoxy D glucarate + H2O in the cytosol. Galactarate dehydratase (EC 4.2.1.42), encoded by k141_155_113.
- 5 Dehydro 4 deoxy D glucarate => 2 Hydroxy 3 oxopropanoate + Pyruvate in the cytosol. 5 dehydro 4 deoxyglucarate aldolase (EC 4.1.2.20), no gene assigned.
- (R)-Glycerate + Nicotinamide adenine dinucleotide <=> 2 Hydroxy 3 oxopropanoate + H+ + Nicotinamide adenine dinucleotide - reduced in the cytosol. 2 hydroxy 3 oxopropionate reductase  NAD (EC 1.1.1.60), encoded by k141_155_110.
- D-Glucarate => 5 Dehydro 4 deoxy D glucarate + H2O in the cytosol. Glucarate dehydratase (EC 4.2.1.40), encoded by k141_137_211.
- 2 Glyoxylate + H+ => 2 Hydroxy 3 oxopropanoate + CO2 in the cytosol. Glyoxalate carboligase (EC 4.1.1.47), encoded by k141_208_76.
- 2-Inosose + ATP => ADP + Dihydroxyacetone phosphate + 2 H+ + Malonate semialdehyde in the cytosol. Inositol catabolic reactions  lumped, encoded by k141_155_124 and k141_169_116.
- 2-Methylcitrate <=> Methylisocitrate in the cytosol. Methyl cis aconitase, encoded by k141_192_153.
- Beta D glucose 6 phosphate <=> Beta D Glucose 1 phosphate in the cytosol. B phosphoglucomutase (EC 5.4.2.6), encoded by k141_52_172.
- H2O + Salicin 6-phosphate => 2 Hydroxymethyl phenol + D-Glucose 6-phosphate in the cytosol. Salicin 6 phosphate glucohydrolase (EC 3.2.1.86), encoded by k141_137_84 or k141_65_123 or (k141_137_84 and k141_65_123).
- H+ + L-tartrate => CO2 + (R)-Glycerate in the cytosol. Tartrate decarboxylase (EC 4.1.1.73), encoded by k141_65_187.

Genes: k141_192_177, k141_137_284, k141_137_84, k141_155_113, k141_137_211, k141_208_76, k141_155_110, k141_155_124, k141_169_116, k141_192_153, k141_52_172, k141_65_123, k141_65_187

Subsystem: Carbohydrates and related molecules